Porphyrin and chlorophyll metabolism in Bacteroidales bacterium KA00251
Subsystem of 1497953.0 (lanl/friendlyNets), a genome-scale metabolic model of Bacteroidales bacterium KA00251. It holds 20 reactions and 7 genes.
The model file names no subsystems; reactions are grouped by the subsystem or pathway that their identifiers have in BiGG, VMH, KEGG or MetaCyc, so a group may be only a fragment of its pathway.

1. ATP:cob(I)yrinic acid-a,c-diamide Cobeta-adenosyltransferase (rxn03535_c0), EC 2.5.1.17
   Cob(I)yrinate diamide + ATP + H+ => Triphosphate + Adenosyl cobyrinate diamide  (cytosol)
   Genes: WP_066042231.1

2. L-Glutamate:tRNA(Glu) ligase (AMP-forming) (rxn06937_c0), EC 6.1.1.17, 6.1.1.24
   tRNA-Glu + ATP + L-Glutamate => L-Glutamyl-tRNA-Glu + PPi + AMP + H+  (cytosol)
   Genes: WP_066042175.1

3. L-threonine-O-3-phosphate carboxy-lyase (rxn04385_c0), EC 4.1.1.81
   L-Threonine phosphate + H+ => (R)-1-Aminopropan-2-yl phosphate + CO2  (cytosol)
   Genes: WP_066041686.1

4. hydrogenobyrinic-acid-a,c-diamide:cobalt cobalt-ligase (ADP-forming) (rxn03542_c0), EC 6.6.1.2
   Co2+ + Hydrogenobyrinate diamide + H2O + ATP => Cob(II)yrinate diamide + ADP + Phosphate + 2 H+  (cytosol)
   Genes: WP_066042806.1

5. ATP:cobinamide Cobeta-adenosyltransferase (rxn05029_c0), EC 2.5.1.17
   Cobinamide + ATP + H+ => Adenosyl cobinamide + Triphosphate  (cytosol)
   Genes: WP_066042231.1

6. Adenosyl cobinamide kinase (rxn03536_c0), EC 2.7.1.156
   ATP + Adenosyl cobinamide => Adenosyl cobinamide phosphate + ADP + H+  (cytosol)

7. Adenosyl cobinamide phosphate guanyltransferase (rxn03537_c0), EC 2.7.7.62
   GTP + Adenosyl cobinamide phosphate => Adenosylcobinamide-GDP + PPi + H+  (cytosol)

8. Adenosylcobalamin 5'-phosphate synthase (rxn03538_c0), EC 2.7.8.26
   alpha-Ribazole + Adenosylcobinamide-GDP => H+ + GMP + Calomide  (cytosol)

9. Protoporphyrinogen-IX:oxygen oxidoreductase (rxn02304_c0), EC 1.3.3.4
   2 ProtoporphyrinogenIX + 3 O2 => 2 Protoporphyrin + 6 H2O  (cytosol)
   Genes: WP_066040955.1

10. protoporphyrinogen oxidase (rxn20627_c0), EC 1.3.3.4
   3 O2 + ProtoporphyrinogenIX <=> 3 H2O2 + Protoporphyrin  (cytosol)
   Genes: WP_066040955.1

11. ATP:cob(I)alamin Co-beta-adenosyltransferase (rxn01084_c0), EC 2.5.1.17
   ATP + Cbl => Calomide + Triphosphate  (cytosol)
   Genes: WP_066042231.1

12. 5-aminolevulinate hydro-lyase (adding 5-aminolevulinate and cyclizing; porphobilinogen-forming) (rxn00029_c0), EC 4.2.1.24
   2 5-Aminolevulinate => 2 H2O + H+ + Porphobilinogen  (cytosol)

13. porphobilinogen:(4-[2-carboxyethyl]-3-[carboxymethyl]pyrrol-2-yl)methyltransferase (hydrolysing) (rxn00060_c0), EC 2.5.1.61, 4.3.1.8
   4 Porphobilinogen + H2O => 4 NH3 + Hydroxymethylbilane  (cytosol)

14. Hydroxymethylbilane hydro-lyase(cyclizing) (rxn02264_c0), EC 4.2.1.75
   Hydroxymethylbilane <=> UroporphyrinogenIII + H2O  (cytosol)
   Genes: WP_066041940.1

15. S-Adenosyl-L-methionine:uroporphyrin-III C-methyltransferase (rxn02287_c0), EC 2.1.1.107
   2 S-Adenosyl-L-methionine + UroporphyrinogenIII => 2 S-Adenosyl-homocysteine + H+ + Precorrin 2  (cytosol)

16. S-Adenosyl-L-methionine:uroporphyrin-III C-methyltransferase (rxn02774_c0), EC 1.3.1.76
   Precorrin 2 + NAD => Sirohydrochlorin + NADH + 2 H+  (cytosol)

17. S-Adenosyl-L-methionine:uroporphyrin-III C-methyltransferase (rxn02056_c0), EC 4.99.1.4
   Sirohydrochlorin + Fe2+ => 2 H+ + Siroheme  (cytosol)

18. Nicotinate-nucleotide:dimethylbenzimidazole phospho-D-ribosyltransferase (rxn02897_c0), EC 2.4.2.21
   Nicotinate ribonucleotide + Dimethylbenzimidazole => H+ + Niacin + alpha-Ribazole 5'-phosphate  (cytosol)

19. alpha-ribazole 5-phosphate phosphatase (rxn03150_c0), EC 3.1.3.73
   alpha-Ribazole 5'-phosphate + H2O => alpha-Ribazole + Phosphate  (cytosol)
   Genes: WP_066040613.1

20. 7(1)-hydroxychlorophyll-a:NAD+ oxidoreductase (rxn15939_c0), EC 1.1.1.294
   NAD + 7(1)-Hydroxychlorophyll a => NADH + H+ + Chlorophyll b  (cytosol)